Lysine metabolism in Bacillus subtilis BSn5
Subsystem of AGORA2 Bacillus subtilis BSn5, a genome-scale metabolic model of Bacillus subtilis BSn5, version 2.01. It holds 7 reactions and 6 genes.

1. Acetyl-L,L-diaminopimelate aminotransferase, EC 2.6.1.-
   2-Oxoglutarate + N6-Acetyl-LL-2,6-diaminoheptanedioate ⇌ N Acetyl L 2 amino 6 oxopimelate + L-glutamate  (cytosol)
   Genes: BSN5_RS19415

2. N-acetyl-L,L-diaminopimelate deacetylase irreversible
   H2O + N6-Acetyl-LL-2,6-diaminoheptanedioate → LL-2,6-Diaminoheptanedioate + Acetate  (cytosol)
   Genes: BSN5_RS19510

3. diaminopimelate epimerase, EC 5.1.1.7
   LL-2,6-Diaminoheptanedioate ⇌ meso-2,6-Diaminoheptanedioate  (cytosol)
   Genes: BSN5_RS07050

4. diaminopimelate decarboxylase, EC 4.1.1.20
   meso-2,6-Diaminoheptanedioate + H+ → CO2 + L-lysine  (cytosol)
   Genes: BSN5_RS02170

5. Lysine 2,3-aminomutase (EC 5.4.3.2)
   L-lysine ⇌ (3S)-3,6-Diaminohexanoate  (cytosol)
   Genes: BSN5_RS01200

6. lysine decarboxylase, EC 4.1.1.18
   H+ + L-lysine → 1,5-Diaminopentane + CO2  (cytosol)
   Genes: BSN5_RS19735

7. L-2-Amino-6-oxopimelate conversion to 2,3,4,5-Tetrahydrodipicolinate (spontaneous)
   L-2-Amino-6-oxopimelate → H2O + H+ + 2,3,4,5-Tetrahydrodipicolinate  (cytosol)